Apolipoprotein A-I (gene APOA1, UniProt P02647, HMDBP01620, locus 11q23-q24); also called Apo-AI, ApoA-I, Apolipoprotein A-I(1-242), Apolipoprotein A1 (part 21 of 36)

Organism: Homo sapiens

Associated metabolites
TG(20:1(11Z)/18:2(9Z,12Z)/20:1(11Z)) (PMID 22576368); TG(20:1(11Z)/18:2(9Z,12Z)/20:3(5Z,8Z,11Z)) (PMID 22576368); TG(20:1(11Z)/18:2(9Z,12Z)/22:1(13Z)) (PMID 22576368); TG(20:1(11Z)/18:2(9Z,12Z)/24:1(15Z)) (PMID 22576368); TG(20:1(11Z)/18:2(9Z,12Z)/18:2(9Z,12Z)) (PMID 22576368); TG(20:1(11Z)/18:2(9Z,12Z)/18:3(6Z,9Z,12Z)) (PMID 22576368); TG(20:1(11Z)/18:2(9Z,12Z)/20:2n6) (PMID 22576368); TG(20:1(11Z)/18:2(9Z,12Z)/20:3n6) (PMID 22576368); TG(20:1(11Z)/18:2(9Z,12Z)/20:4(5Z,8Z,11Z,14Z)) (PMID 22576368); TG(20:1(11Z)/18:2(9Z,12Z)/22:2(13Z,16Z)) (PMID 22576368); TG(20:1(11Z)/18:2(9Z,12Z)/22:4(7Z,10Z,13Z,16Z)) (PMID 22576368); TG(20:1(11Z)/18:2(9Z,12Z)/22:5(4Z,7Z,10Z,13Z,16Z)) (PMID 22576368); TG(20:1(11Z)/18:2(9Z,12Z)/18:3(9Z,12Z,15Z)) (PMID 22576368); TG(20:1(11Z)/18:2(9Z,12Z)/18:4(6Z,9Z,12Z,15Z)) (PMID 22576368); TG(20:1(11Z)/18:2(9Z,12Z)/20:4(8Z,11Z,14Z,17Z)) (PMID 22576368); TG(20:1(11Z)/18:2(9Z,12Z)/20:5(5Z,8Z,11Z,14Z,17Z)) (PMID 22576368); TG(20:1(11Z)/18:2(9Z,12Z)/22:5(7Z,10Z,13Z,16Z,19Z)) (PMID 22576368); TG(20:1(11Z)/18:2(9Z,12Z)/22:6(4Z,7Z,10Z,13Z,16Z,19Z)) (PMID 22576368); TG(20:1(11Z)/18:2(9Z,12Z)/O-18:0) (PMID 22576368); TG(20:1(11Z)/18:3(6Z,9Z,12Z)/20:1(11Z)) (PMID 22576368); TG(20:1(11Z)/18:3(6Z,9Z,12Z)/20:3(5Z,8Z,11Z)) (PMID 22576368); TG(20:1(11Z)/18:3(6Z,9Z,12Z)/22:1(13Z)) (PMID 22576368); TG(20:1(11Z)/18:3(6Z,9Z,12Z)/24:1(15Z)) (PMID 22576368); TG(20:1(11Z)/18:3(6Z,9Z,12Z)/18:2(9Z,12Z)) (PMID 22576368); TG(20:1(11Z)/18:3(6Z,9Z,12Z)/18:3(6Z,9Z,12Z)) (PMID 22576368); TG(20:1(11Z)/18:3(6Z,9Z,12Z)/20:2n6) (PMID 22576368); TG(20:1(11Z)/18:3(6Z,9Z,12Z)/20:3n6) (PMID 22576368); TG(20:1(11Z)/18:3(6Z,9Z,12Z)/20:4(5Z,8Z,11Z,14Z)) (PMID 22576368); TG(20:1(11Z)/18:3(6Z,9Z,12Z)/22:2(13Z,16Z)) (PMID 22576368); TG(20:1(11Z)/18:3(6Z,9Z,12Z)/22:4(7Z,10Z,13Z,16Z)) (PMID 22576368); TG(20:1(11Z)/18:3(6Z,9Z,12Z)/22:5(4Z,7Z,10Z,13Z,16Z)) (PMID 22576368); TG(20:1(11Z)/18:3(6Z,9Z,12Z)/18:3(9Z,12Z,15Z)) (PMID 22576368); TG(20:1(11Z)/18:3(6Z,9Z,12Z)/18:4(6Z,9Z,12Z,15Z)) (PMID 22576368); TG(20:1(11Z)/18:3(6Z,9Z,12Z)/20:4(8Z,11Z,14Z,17Z)) (PMID 22576368); TG(20:1(11Z)/18:3(6Z,9Z,12Z)/20:5(5Z,8Z,11Z,14Z,17Z)) (PMID 22576368); TG(20:1(11Z)/18:3(6Z,9Z,12Z)/22:5(7Z,10Z,13Z,16Z,19Z)) (PMID 22576368); TG(20:1(11Z)/18:3(6Z,9Z,12Z)/22:6(4Z,7Z,10Z,13Z,16Z,19Z)) (PMID 22576368); TG(20:1(11Z)/18:3(6Z,9Z,12Z)/O-18:0) (PMID 22576368); TG(20:1(11Z)/20:2n6/20:1(11Z)) (PMID 22576368); TG(20:1(11Z)/20:2n6/20:3(5Z,8Z,11Z)) (PMID 22576368); TG(20:1(11Z)/20:2n6/22:1(13Z)) (PMID 22576368); TG(20:1(11Z)/20:2n6/24:1(15Z)) (PMID 22576368); TG(20:1(11Z)/20:2n6/18:2(9Z,12Z)) (PMID 22576368); TG(20:1(11Z)/20:2n6/18:3(6Z,9Z,12Z)) (PMID 22576368); TG(20:1(11Z)/20:2n6/20:2n6) (PMID 22576368); TG(20:1(11Z)/20:2n6/20:3n6) (PMID 22576368); TG(20:1(11Z)/20:2n6/20:4(5Z,8Z,11Z,14Z)) (PMID 22576368); TG(20:1(11Z)/20:2n6/22:2(13Z,16Z)) (PMID 22576368); TG(20:1(11Z)/20:2n6/22:4(7Z,10Z,13Z,16Z)) (PMID 22576368); TG(20:1(11Z)/20:2n6/22:5(4Z,7Z,10Z,13Z,16Z)) (PMID 22576368); TG(20:1(11Z)/20:2n6/18:3(9Z,12Z,15Z)) (PMID 22576368); TG(20:1(11Z)/20:2n6/18:4(6Z,9Z,12Z,15Z)) (PMID 22576368); TG(20:1(11Z)/20:2n6/20:4(8Z,11Z,14Z,17Z)) (PMID 22576368); TG(20:1(11Z)/20:2n6/20:5(5Z,8Z,11Z,14Z,17Z)) (PMID 22576368); TG(20:1(11Z)/20:2n6/22:5(7Z,10Z,13Z,16Z,19Z)) (PMID 22576368); TG(20:1(11Z)/20:2n6/22:6(4Z,7Z,10Z,13Z,16Z,19Z)) (PMID 22576368); TG(20:1(11Z)/20:2n6/O-18:0) (PMID 22576368); TG(20:1(11Z)/20:3n6/20:1(11Z)) (PMID 22576368); TG(20:1(11Z)/20:3n6/20:3(5Z,8Z,11Z)) (PMID 22576368); TG(20:1(11Z)/20:3n6/22:1(13Z)) (PMID 22576368); TG(20:1(11Z)/20:3n6/24:1(15Z)) (PMID 22576368); TG(20:1(11Z)/20:3n6/18:2(9Z,12Z)) (PMID 22576368); TG(20:1(11Z)/20:3n6/18:3(6Z,9Z,12Z)) (PMID 22576368); TG(20:1(11Z)/20:3n6/20:2n6) (PMID 22576368); TG(20:1(11Z)/20:3n6/20:3n6) (PMID 22576368); TG(20:1(11Z)/20:3n6/20:4(5Z,8Z,11Z,14Z)) (PMID 22576368); TG(20:1(11Z)/20:3n6/22:2(13Z,16Z)) (PMID 22576368); TG(20:1(11Z)/20:3n6/22:4(7Z,10Z,13Z,16Z)) (PMID 22576368); TG(20:1(11Z)/20:3n6/22:5(4Z,7Z,10Z,13Z,16Z)) (PMID 22576368); TG(20:1(11Z)/20:3n6/18:3(9Z,12Z,15Z)) (PMID 22576368); TG(20:1(11Z)/20:3n6/18:4(6Z,9Z,12Z,15Z)) (PMID 22576368); TG(20:1(11Z)/20:3n6/20:4(8Z,11Z,14Z,17Z)) (PMID 22576368); TG(20:1(11Z)/20:3n6/20:5(5Z,8Z,11Z,14Z,17Z)) (PMID 22576368); TG(20:1(11Z)/20:3n6/22:5(7Z,10Z,13Z,16Z,19Z)) (PMID 22576368); TG(20:1(11Z)/20:3n6/22:6(4Z,7Z,10Z,13Z,16Z,19Z)) (PMID 22576368); TG(20:1(11Z)/20:3n6/O-18:0) (PMID 22576368); TG(20:1(11Z)/20:4(5Z,8Z,11Z,14Z)/20:1(11Z)) (PMID 22576368); TG(20:1(11Z)/20:4(5Z,8Z,11Z,14Z)/20:3(5Z,8Z,11Z)) (PMID 22576368); TG(20:1(11Z)/20:4(5Z,8Z,11Z,14Z)/22:1(13Z)) (PMID 22576368); TG(20:1(11Z)/20:4(5Z,8Z,11Z,14Z)/24:1(15Z)) (PMID 22576368); TG(20:1(11Z)/20:4(5Z,8Z,11Z,14Z)/18:2(9Z,12Z)) (PMID 22576368); TG(20:1(11Z)/20:4(5Z,8Z,11Z,14Z)/18:3(6Z,9Z,12Z)) (PMID 22576368); TG(20:1(11Z)/20:4(5Z,8Z,11Z,14Z)/20:2n6) (PMID 22576368); TG(20:1(11Z)/20:4(5Z,8Z,11Z,14Z)/20:3n6) (PMID 22576368); TG(20:1(11Z)/20:4(5Z,8Z,11Z,14Z)/22:2(13Z,16Z)) (PMID 22576368); TG(20:1(11Z)/20:4(5Z,8Z,11Z,14Z)/22:4(7Z,10Z,13Z,16Z)) (PMID 22576368); TG(20:1(11Z)/20:4(5Z,8Z,11Z,14Z)/22:5(4Z,7Z,10Z,13Z,16Z)) (PMID 22576368); TG(20:1(11Z)/20:4(5Z,8Z,11Z,14Z)/18:3(9Z,12Z,15Z)) (PMID 22576368); TG(20:1(11Z)/20:4(5Z,8Z,11Z,14Z)/18:4(6Z,9Z,12Z,15Z)) (PMID 22576368); TG(20:1(11Z)/20:4(5Z,8Z,11Z,14Z)/20:4(8Z,11Z,14Z,17Z)) (PMID 22576368); TG(20:1(11Z)/20:4(5Z,8Z,11Z,14Z)/20:5(5Z,8Z,11Z,14Z,17Z)) (PMID 22576368); TG(20:1(11Z)/20:4(5Z,8Z,11Z,14Z)/22:5(7Z,10Z,13Z,16Z,19Z)) (PMID 22576368); TG(20:1(11Z)/20:4(5Z,8Z,11Z,14Z)/22:6(4Z,7Z,10Z,13Z,16Z,19Z)) (PMID 22576368); TG(20:1(11Z)/20:4(5Z,8Z,11Z,14Z)/O-18:0) (PMID 22576368); TG(20:1(11Z)/22:2(13Z,16Z)/20:1(11Z)) (PMID 22576368); TG(20:1(11Z)/22:2(13Z,16Z)/20:3(5Z,8Z,11Z)) (PMID 22576368); TG(20:1(11Z)/22:2(13Z,16Z)/22:1(13Z)) (PMID 22576368); TG(20:1(11Z)/22:2(13Z,16Z)/24:1(15Z)) (PMID 22576368); TG(20:1(11Z)/22:2(13Z,16Z)/18:2(9Z,12Z)) (PMID 22576368); TG(20:1(11Z)/22:2(13Z,16Z)/18:3(6Z,9Z,12Z)) (PMID 22576368); TG(20:1(11Z)/22:2(13Z,16Z)/20:2n6) (PMID 22576368); TG(20:1(11Z)/22:2(13Z,16Z)/20:3n6) (PMID 22576368); TG(20:1(11Z)/22:2(13Z,16Z)/20:4(5Z,8Z,11Z,14Z)) (PMID 22576368); TG(20:1(11Z)/22:2(13Z,16Z)/22:2(13Z,16Z)) (PMID 22576368); TG(20:1(11Z)/22:2(13Z,16Z)/22:4(7Z,10Z,13Z,16Z)) (PMID 22576368); TG(20:1(11Z)/22:2(13Z,16Z)/22:5(4Z,7Z,10Z,13Z,16Z)) (PMID 22576368); TG(20:1(11Z)/22:2(13Z,16Z)/18:3(9Z,12Z,15Z)) (PMID 22576368); TG(20:1(11Z)/22:2(13Z,16Z)/18:4(6Z,9Z,12Z,15Z)) (PMID 22576368); TG(20:1(11Z)/22:2(13Z,16Z)/20:4(8Z,11Z,14Z,17Z)) (PMID 22576368); TG(20:1(11Z)/22:2(13Z,16Z)/20:5(5Z,8Z,11Z,14Z,17Z)) (PMID 22576368); TG(20:1(11Z)/22:2(13Z,16Z)/22:5(7Z,10Z,13Z,16Z,19Z)) (PMID 22576368); TG(20:1(11Z)/22:2(13Z,16Z)/22:6(4Z,7Z,10Z,13Z,16Z,19Z)) (PMID 22576368); TG(20:1(11Z)/22:2(13Z,16Z)/O-18:0) (PMID 22576368); TG(20:1(11Z)/22:4(7Z,10Z,13Z,16Z)/20:1(11Z)) (PMID 22576368); TG(20:1(11Z)/22:4(7Z,10Z,13Z,16Z)/20:3(5Z,8Z,11Z)) (PMID 22576368); TG(20:1(11Z)/22:4(7Z,10Z,13Z,16Z)/22:1(13Z)) (PMID 22576368); TG(20:1(11Z)/22:4(7Z,10Z,13Z,16Z)/24:1(15Z)) (PMID 22576368); TG(20:1(11Z)/22:4(7Z,10Z,13Z,16Z)/18:2(9Z,12Z)) (PMID 22576368); TG(20:1(11Z)/22:4(7Z,10Z,13Z,16Z)/18:3(6Z,9Z,12Z)) (PMID 22576368); TG(20:1(11Z)/22:4(7Z,10Z,13Z,16Z)/20:2n6) (PMID 22576368); TG(20:1(11Z)/22:4(7Z,10Z,13Z,16Z)/20:3n6) (PMID 22576368); TG(20:1(11Z)/22:4(7Z,10Z,13Z,16Z)/20:4(5Z,8Z,11Z,14Z)) (PMID 22576368); TG(20:1(11Z)/22:4(7Z,10Z,13Z,16Z)/22:2(13Z,16Z)) (PMID 22576368); TG(20:1(11Z)/22:4(7Z,10Z,13Z,16Z)/22:4(7Z,10Z,13Z,16Z)) (PMID 22576368); TG(20:1(11Z)/22:4(7Z,10Z,13Z,16Z)/22:5(4Z,7Z,10Z,13Z,16Z)) (PMID 22576368); TG(20:1(11Z)/22:4(7Z,10Z,13Z,16Z)/18:3(9Z,12Z,15Z)) (PMID 22576368); TG(20:1(11Z)/22:4(7Z,10Z,13Z,16Z)/18:4(6Z,9Z,12Z,15Z)) (PMID 22576368); TG(20:1(11Z)/22:4(7Z,10Z,13Z,16Z)/20:4(8Z,11Z,14Z,17Z)) (PMID 22576368); TG(20:1(11Z)/22:4(7Z,10Z,13Z,16Z)/20:5(5Z,8Z,11Z,14Z,17Z)) (PMID 22576368); TG(20:1(11Z)/22:4(7Z,10Z,13Z,16Z)/22:5(7Z,10Z,13Z,16Z,19Z)) (PMID 22576368); TG(20:1(11Z)/22:4(7Z,10Z,13Z,16Z)/22:6(4Z,7Z,10Z,13Z,16Z,19Z)) (PMID 22576368); TG(20:1(11Z)/22:4(7Z,10Z,13Z,16Z)/O-18:0) (PMID 22576368); TG(20:1(11Z)/22:5(4Z,7Z,10Z,13Z,16Z)/20:1(11Z)) (PMID 22576368); TG(20:1(11Z)/22:5(4Z,7Z,10Z,13Z,16Z)/20:3(5Z,8Z,11Z)) (PMID 22576368); TG(20:1(11Z)/22:5(4Z,7Z,10Z,13Z,16Z)/22:1(13Z)) (PMID 22576368); TG(20:1(11Z)/22:5(4Z,7Z,10Z,13Z,16Z)/24:1(15Z)) (PMID 22576368); TG(20:1(11Z)/22:5(4Z,7Z,10Z,13Z,16Z)/18:2(9Z,12Z)) (PMID 22576368); TG(20:1(11Z)/22:5(4Z,7Z,10Z,13Z,16Z)/18:3(6Z,9Z,12Z)) (PMID 22576368); TG(20:1(11Z)/22:5(4Z,7Z,10Z,13Z,16Z)/20:2n6) (PMID 22576368); TG(20:1(11Z)/22:5(4Z,7Z,10Z,13Z,16Z)/20:3n6) (PMID 22576368); TG(20:1(11Z)/22:5(4Z,7Z,10Z,13Z,16Z)/20:4(5Z,8Z,11Z,14Z)) (PMID 22576368); TG(20:1(11Z)/22:5(4Z,7Z,10Z,13Z,16Z)/22:2(13Z,16Z)) (PMID 22576368); TG(20:1(11Z)/22:5(4Z,7Z,10Z,13Z,16Z)/22:4(7Z,10Z,13Z,16Z)) (PMID 22576368); TG(20:1(11Z)/22:5(4Z,7Z,10Z,13Z,16Z)/22:5(4Z,7Z,10Z,13Z,16Z)) (PMID 22576368); TG(20:1(11Z)/22:5(4Z,7Z,10Z,13Z,16Z)/18:3(9Z,12Z,15Z)) (PMID 22576368); TG(20:1(11Z)/22:5(4Z,7Z,10Z,13Z,16Z)/18:4(6Z,9Z,12Z,15Z)) (PMID 22576368); TG(20:1(11Z)/22:5(4Z,7Z,10Z,13Z,16Z)/20:4(8Z,11Z,14Z,17Z)) (PMID 22576368); TG(20:1(11Z)/22:5(4Z,7Z,10Z,13Z,16Z)/20:5(5Z,8Z,11Z,14Z,17Z)) (PMID 22576368); TG(20:1(11Z)/22:5(4Z,7Z,10Z,13Z,16Z)/22:5(7Z,10Z,13Z,16Z,19Z)) (PMID 22576368); TG(20:1(11Z)/22:5(4Z,7Z,10Z,13Z,16Z)/22:6(4Z,7Z,10Z,13Z,16Z,19Z)) (PMID 22576368); TG(20:1(11Z)/22:5(4Z,7Z,10Z,13Z,16Z)/O-18:0) (PMID 22576368); TG(20:1(11Z)/18:3(9Z,12Z,15Z)/20:1(11Z)) (PMID 22576368); TG(20:1(11Z)/18:3(9Z,12Z,15Z)/20:3(5Z,8Z,11Z)) (PMID 22576368); TG(20:1(11Z)/18:3(9Z,12Z,15Z)/22:1(13Z)) (PMID 22576368); TG(20:1(11Z)/18:3(9Z,12Z,15Z)/24:1(15Z)) (PMID 22576368); TG(20:1(11Z)/18:3(9Z,12Z,15Z)/18:2(9Z,12Z)) (PMID 22576368); TG(20:1(11Z)/18:3(9Z,12Z,15Z)/18:3(6Z,9Z,12Z)) (PMID 22576368); TG(20:1(11Z)/18:3(9Z,12Z,15Z)/20:2n6) (PMID 22576368); TG(20:1(11Z)/18:3(9Z,12Z,15Z)/20:3n6) (PMID 22576368); TG(20:1(11Z)/18:3(9Z,12Z,15Z)/20:4(5Z,8Z,11Z,14Z)) (PMID 22576368); TG(20:1(11Z)/18:3(9Z,12Z,15Z)/22:2(13Z,16Z)) (PMID 22576368); TG(20:1(11Z)/18:3(9Z,12Z,15Z)/22:4(7Z,10Z,13Z,16Z)) (PMID 22576368); TG(20:1(11Z)/18:3(9Z,12Z,15Z)/22:5(4Z,7Z,10Z,13Z,16Z)) (PMID 22576368); TG(20:1(11Z)/18:3(9Z,12Z,15Z)/18:3(9Z,12Z,15Z)) (PMID 22576368); TG(20:1(11Z)/18:3(9Z,12Z,15Z)/18:4(6Z,9Z,12Z,15Z)) (PMID 22576368); TG(20:1(11Z)/18:3(9Z,12Z,15Z)/20:4(8Z,11Z,14Z,17Z)) (PMID 22576368); TG(20:1(11Z)/18:3(9Z,12Z,15Z)/20:5(5Z,8Z,11Z,14Z,17Z)) (PMID 22576368); TG(20:1(11Z)/18:3(9Z,12Z,15Z)/22:5(7Z,10Z,13Z,16Z,19Z)) (PMID 22576368); TG(20:1(11Z)/18:3(9Z,12Z,15Z)/22:6(4Z,7Z,10Z,13Z,16Z,19Z)) (PMID 22576368); TG(20:1(11Z)/18:3(9Z,12Z,15Z)/O-18:0) (PMID 22576368); TG(20:1(11Z)/18:4(6Z,9Z,12Z,15Z)/20:1(11Z)) (PMID 22576368); TG(20:1(11Z)/18:4(6Z,9Z,12Z,15Z)/20:3(5Z,8Z,11Z)) (PMID 22576368); TG(20:1(11Z)/18:4(6Z,9Z,12Z,15Z)/22:1(13Z)) (PMID 22576368); TG(20:1(11Z)/18:4(6Z,9Z,12Z,15Z)/24:1(15Z)) (PMID 22576368); TG(20:1(11Z)/18:4(6Z,9Z,12Z,15Z)/18:2(9Z,12Z)) (PMID 22576368); TG(20:1(11Z)/18:4(6Z,9Z,12Z,15Z)/18:3(6Z,9Z,12Z)) (PMID 22576368); TG(20:1(11Z)/18:4(6Z,9Z,12Z,15Z)/20:2n6) (PMID 22576368); TG(20:1(11Z)/18:4(6Z,9Z,12Z,15Z)/20:3n6) (PMID 22576368); TG(20:1(11Z)/18:4(6Z,9Z,12Z,15Z)/20:4(5Z,8Z,11Z,14Z)) (PMID 22576368); TG(20:1(11Z)/18:4(6Z,9Z,12Z,15Z)/22:2(13Z,16Z)) (PMID 22576368); TG(20:1(11Z)/18:4(6Z,9Z,12Z,15Z)/22:4(7Z,10Z,13Z,16Z)) (PMID 22576368); TG(20:1(11Z)/18:4(6Z,9Z,12Z,15Z)/22:5(4Z,7Z,10Z,13Z,16Z)) (PMID 22576368); TG(20:1(11Z)/18:4(6Z,9Z,12Z,15Z)/18:3(9Z,12Z,15Z)) (PMID 22576368); TG(20:1(11Z)/18:4(6Z,9Z,12Z,15Z)/18:4(6Z,9Z,12Z,15Z)) (PMID 22576368); TG(20:1(11Z)/18:4(6Z,9Z,12Z,15Z)/20:4(8Z,11Z,14Z,17Z)) (PMID 22576368); TG(20:1(11Z)/18:4(6Z,9Z,12Z,15Z)/20:5(5Z,8Z,11Z,14Z,17Z)) (PMID 22576368); TG(20:1(11Z)/18:4(6Z,9Z,12Z,15Z)/22:5(7Z,10Z,13Z,16Z,19Z)) (PMID 22576368); TG(20:1(11Z)/18:4(6Z,9Z,12Z,15Z)/22:6(4Z,7Z,10Z,13Z,16Z,19Z)) (PMID 22576368); TG(20:1(11Z)/18:4(6Z,9Z,12Z,15Z)/O-18:0) (PMID 22576368); TG(20:1(11Z)/20:4(8Z,11Z,14Z,17Z)/20:1(11Z)) (PMID 22576368); TG(20:1(11Z)/20:4(8Z,11Z,14Z,17Z)/20:3(5Z,8Z,11Z)) (PMID 22576368); TG(20:1(11Z)/20:4(8Z,11Z,14Z,17Z)/22:1(13Z)) (PMID 22576368); TG(20:1(11Z)/20:4(8Z,11Z,14Z,17Z)/24:1(15Z)) (PMID 22576368); TG(20:1(11Z)/20:4(8Z,11Z,14Z,17Z)/18:2(9Z,12Z)) (PMID 22576368); TG(20:1(11Z)/20:4(8Z,11Z,14Z,17Z)/18:3(6Z,9Z,12Z)) (PMID 22576368); TG(20:1(11Z)/20:4(8Z,11Z,14Z,17Z)/20:2n6) (PMID 22576368); TG(20:1(11Z)/20:4(8Z,11Z,14Z,17Z)/20:3n6) (PMID 22576368); TG(20:1(11Z)/20:4(8Z,11Z,14Z,17Z)/20:4(5Z,8Z,11Z,14Z)) (PMID 22576368); TG(20:1(11Z)/20:4(8Z,11Z,14Z,17Z)/22:2(13Z,16Z)) (PMID 22576368); TG(20:1(11Z)/20:4(8Z,11Z,14Z,17Z)/22:4(7Z,10Z,13Z,16Z)) (PMID 22576368); TG(20:1(11Z)/20:4(8Z,11Z,14Z,17Z)/22:5(4Z,7Z,10Z,13Z,16Z)) (PMID 22576368); TG(20:1(11Z)/20:4(8Z,11Z,14Z,17Z)/18:3(9Z,12Z,15Z)) (PMID 22576368); TG(20:1(11Z)/20:4(8Z,11Z,14Z,17Z)/18:4(6Z,9Z,12Z,15Z)) (PMID 22576368); TG(20:1(11Z)/20:4(8Z,11Z,14Z,17Z)/20:4(8Z,11Z,14Z,17Z)) (PMID 22576368); TG(20:1(11Z)/20:4(8Z,11Z,14Z,17Z)/20:5(5Z,8Z,11Z,14Z,17Z)) (PMID 22576368); TG(20:1(11Z)/20:4(8Z,11Z,14Z,17Z)/22:5(7Z,10Z,13Z,16Z,19Z)) (PMID 22576368); TG(20:1(11Z)/20:4(8Z,11Z,14Z,17Z)/22:6(4Z,7Z,10Z,13Z,16Z,19Z)) (PMID 22576368); TG(20:1(11Z)/20:4(8Z,11Z,14Z,17Z)/O-18:0) (PMID 22576368); TG(20:1(11Z)/20:5(5Z,8Z,11Z,14Z,17Z)/20:1(11Z)) (PMID 22576368); TG(20:1(11Z)/20:5(5Z,8Z,11Z,14Z,17Z)/20:3(5Z,8Z,11Z)) (PMID 22576368); TG(20:1(11Z)/20:5(5Z,8Z,11Z,14Z,17Z)/22:1(13Z)) (PMID 22576368); TG(20:1(11Z)/20:5(5Z,8Z,11Z,14Z,17Z)/24:1(15Z)) (PMID 22576368); TG(20:1(11Z)/20:5(5Z,8Z,11Z,14Z,17Z)/18:2(9Z,12Z)) (PMID 22576368); TG(20:1(11Z)/20:5(5Z,8Z,11Z,14Z,17Z)/18:3(6Z,9Z,12Z)) (PMID 22576368); TG(20:1(11Z)/20:5(5Z,8Z,11Z,14Z,17Z)/20:2n6) (PMID 22576368); TG(20:1(11Z)/20:5(5Z,8Z,11Z,14Z,17Z)/20:3n6) (PMID 22576368); TG(20:1(11Z)/20:5(5Z,8Z,11Z,14Z,17Z)/20:4(5Z,8Z,11Z,14Z)) (PMID 22576368); TG(20:1(11Z)/20:5(5Z,8Z,11Z,14Z,17Z)/22:2(13Z,16Z)) (PMID 22576368); TG(20:1(11Z)/20:5(5Z,8Z,11Z,14Z,17Z)/22:4(7Z,10Z,13Z,16Z)) (PMID 22576368); TG(20:1(11Z)/20:5(5Z,8Z,11Z,14Z,17Z)/22:5(4Z,7Z,10Z,13Z,16Z)) (PMID 22576368); TG(20:1(11Z)/20:5(5Z,8Z,11Z,14Z,17Z)/18:3(9Z,12Z,15Z)) (PMID 22576368); TG(20:1(11Z)/20:5(5Z,8Z,11Z,14Z,17Z)/18:4(6Z,9Z,12Z,15Z)) (PMID 22576368); TG(20:1(11Z)/20:5(5Z,8Z,11Z,14Z,17Z)/20:4(8Z,11Z,14Z,17Z)) (PMID 22576368); TG(20:1(11Z)/20:5(5Z,8Z,11Z,14Z,17Z)/20:5(5Z,8Z,11Z,14Z,17Z)) (PMID 22576368); TG(20:1(11Z)/20:5(5Z,8Z,11Z,14Z,17Z)/22:5(7Z,10Z,13Z,16Z,19Z)) (PMID 22576368); TG(20:1(11Z)/20:5(5Z,8Z,11Z,14Z,17Z)/22:6(4Z,7Z,10Z,13Z,16Z,19Z)) (PMID 22576368); TG(20:1(11Z)/20:5(5Z,8Z,11Z,14Z,17Z)/O-18:0) (PMID 22576368); TG(20:1(11Z)/22:5(7Z,10Z,13Z,16Z,19Z)/20:1(11Z)) (PMID 22576368); TG(20:1(11Z)/22:5(7Z,10Z,13Z,16Z,19Z)/20:3(5Z,8Z,11Z)) (PMID 22576368); TG(20:1(11Z)/22:5(7Z,10Z,13Z,16Z,19Z)/22:1(13Z)) (PMID 22576368); TG(20:1(11Z)/22:5(7Z,10Z,13Z,16Z,19Z)/24:1(15Z)) (PMID 22576368); TG(20:1(11Z)/22:5(7Z,10Z,13Z,16Z,19Z)/18:2(9Z,12Z)) (PMID 22576368); TG(20:1(11Z)/22:5(7Z,10Z,13Z,16Z,19Z)/18:3(6Z,9Z,12Z)) (PMID 22576368); TG(20:1(11Z)/22:5(7Z,10Z,13Z,16Z,19Z)/20:2n6) (PMID 22576368); TG(20:1(11Z)/22:5(7Z,10Z,13Z,16Z,19Z)/20:3n6) (PMID 22576368); TG(20:1(11Z)/22:5(7Z,10Z,13Z,16Z,19Z)/20:4(5Z,8Z,11Z,14Z)) (PMID 22576368); TG(20:1(11Z)/22:5(7Z,10Z,13Z,16Z,19Z)/22:2(13Z,16Z)) (PMID 22576368); TG(20:1(11Z)/22:5(7Z,10Z,13Z,16Z,19Z)/22:4(7Z,10Z,13Z,16Z)) (PMID 22576368); TG(20:1(11Z)/22:5(7Z,10Z,13Z,16Z,19Z)/22:5(4Z,7Z,10Z,13Z,16Z)) (PMID 22576368); TG(20:1(11Z)/22:5(7Z,10Z,13Z,16Z,19Z)/18:3(9Z,12Z,15Z)) (PMID 22576368); TG(20:1(11Z)/22:5(7Z,10Z,13Z,16Z,19Z)/18:4(6Z,9Z,12Z,15Z)) (PMID 22576368); TG(20:1(11Z)/22:5(7Z,10Z,13Z,16Z,19Z)/20:4(8Z,11Z,14Z,17Z)) (PMID 22576368); TG(20:1(11Z)/22:5(7Z,10Z,13Z,16Z,19Z)/20:5(5Z,8Z,11Z,14Z,17Z)) (PMID 22576368); TG(20:1(11Z)/22:5(7Z,10Z,13Z,16Z,19Z)/22:5(7Z,10Z,13Z,16Z,19Z)) (PMID 22576368); TG(20:1(11Z)/22:5(7Z,10Z,13Z,16Z,19Z)/22:6(4Z,7Z,10Z,13Z,16Z,19Z)) (PMID 22576368); TG(20:1(11Z)/22:5(7Z,10Z,13Z,16Z,19Z)/O-18:0) (PMID 22576368); TG(20:1(11Z)/22:6(4Z,7Z,10Z,13Z,16Z,19Z)/20:1(11Z)) (PMID 22576368); TG(20:1(11Z)/22:6(4Z,7Z,10Z,13Z,16Z,19Z)/20:3(5Z,8Z,11Z)) (PMID 22576368); TG(20:1(11Z)/22:6(4Z,7Z,10Z,13Z,16Z,19Z)/22:1(13Z)) (PMID 22576368); TG(20:1(11Z)/22:6(4Z,7Z,10Z,13Z,16Z,19Z)/24:1(15Z)) (PMID 22576368); TG(20:1(11Z)/22:6(4Z,7Z,10Z,13Z,16Z,19Z)/18:2(9Z,12Z)) (PMID 22576368); TG(20:1(11Z)/22:6(4Z,7Z,10Z,13Z,16Z,19Z)/18:3(6Z,9Z,12Z)) (PMID 22576368); TG(20:1(11Z)/22:6(4Z,7Z,10Z,13Z,16Z,19Z)/20:2n6) (PMID 22576368); TG(20:1(11Z)/22:6(4Z,7Z,10Z,13Z,16Z,19Z)/20:3n6) (PMID 22576368); TG(20:1(11Z)/22:6(4Z,7Z,10Z,13Z,16Z,19Z)/20:4(5Z,8Z,11Z,14Z)) (PMID 22576368); TG(20:1(11Z)/22:6(4Z,7Z,10Z,13Z,16Z,19Z)/22:2(13Z,16Z)) (PMID 22576368); TG(20:1(11Z)/22:6(4Z,7Z,10Z,13Z,16Z,19Z)/22:4(7Z,10Z,13Z,16Z)) (PMID 22576368); TG(20:1(11Z)/22:6(4Z,7Z,10Z,13Z,16Z,19Z)/22:5(4Z,7Z,10Z,13Z,16Z)) (PMID 22576368); TG(20:1(11Z)/22:6(4Z,7Z,10Z,13Z,16Z,19Z)/18:3(9Z,12Z,15Z)) (PMID 22576368); TG(20:1(11Z)/22:6(4Z,7Z,10Z,13Z,16Z,19Z)/18:4(6Z,9Z,12Z,15Z)) (PMID 22576368); TG(20:1(11Z)/22:6(4Z,7Z,10Z,13Z,16Z,19Z)/20:4(8Z,11Z,14Z,17Z)) (PMID 22576368); TG(20:1(11Z)/22:6(4Z,7Z,10Z,13Z,16Z,19Z)/20:5(5Z,8Z,11Z,14Z,17Z)) (PMID 22576368); TG(20:1(11Z)/22:6(4Z,7Z,10Z,13Z,16Z,19Z)/22:5(7Z,10Z,13Z,16Z,19Z)) (PMID 22576368); TG(20:1(11Z)/22:6(4Z,7Z,10Z,13Z,16Z,19Z)/22:6(4Z,7Z,10Z,13Z,16Z,19Z)) (PMID 22576368); TG(20:1(11Z)/22:6(4Z,7Z,10Z,13Z,16Z,19Z)/O-18:0) (PMID 22576368); TG(20:1(11Z)/O-18:0/20:1(11Z)) (PMID 22576368); TG(20:1(11Z)/O-18:0/20:3(5Z,8Z,11Z)) (PMID 22576368); TG(20:1(11Z)/O-18:0/22:1(13Z)) (PMID 22576368); TG(20:1(11Z)/O-18:0/24:1(15Z)) (PMID 22576368); TG(20:1(11Z)/O-18:0/18:2(9Z,12Z)) (PMID 22576368); TG(20:1(11Z)/O-18:0/18:3(6Z,9Z,12Z)) (PMID 22576368); TG(20:1(11Z)/O-18:0/20:2n6) (PMID 22576368); TG(20:1(11Z)/O-18:0/20:3n6) (PMID 22576368); TG(20:1(11Z)/O-18:0/20:4(5Z,8Z,11Z,14Z)) (PMID 22576368); TG(20:1(11Z)/O-18:0/22:2(13Z,16Z)) (PMID 22576368); TG(20:1(11Z)/O-18:0/22:4(7Z,10Z,13Z,16Z)) (PMID 22576368); TG(20:1(11Z)/O-18:0/22:5(4Z,7Z,10Z,13Z,16Z)) (PMID 22576368); TG(20:1(11Z)/O-18:0/18:3(9Z,12Z,15Z)) (PMID 22576368); TG(20:1(11Z)/O-18:0/18:4(6Z,9Z,12Z,15Z)) (PMID 22576368); TG(20:1(11Z)/O-18:0/20:4(8Z,11Z,14Z,17Z)) (PMID 22576368); TG(20:1(11Z)/O-18:0/20:5(5Z,8Z,11Z,14Z,17Z)) (PMID 22576368); TG(20:1(11Z)/O-18:0/22:5(7Z,10Z,13Z,16Z,19Z)) (PMID 22576368); TG(20:1(11Z)/O-18:0/22:6(4Z,7Z,10Z,13Z,16Z,19Z)) (PMID 22576368); TG(20:3(5Z,8Z,11Z)/14:0/20:3(5Z,8Z,11Z)) (PMID 22576368); TG(20:3(5Z,8Z,11Z)/14:0/22:1(13Z)) (PMID 22576368); TG(20:3(5Z,8Z,11Z)/14:0/24:1(15Z)) (PMID 22576368); TG(20:3(5Z,8Z,11Z)/14:0/18:2(9Z,12Z)) (PMID 22576368); TG(20:3(5Z,8Z,11Z)/14:0/18:3(6Z,9Z,12Z)) (PMID 22576368); TG(20:3(5Z,8Z,11Z)/14:0/20:2n6) (PMID 22576368); TG(20:3(5Z,8Z,11Z)/14:0/20:3n6) (PMID 22576368); TG(20:3(5Z,8Z,11Z)/14:0/20:4(5Z,8Z,11Z,14Z)) (PMID 22576368); TG(20:3(5Z,8Z,11Z)/14:0/22:2(13Z,16Z)) (PMID 22576368); TG(20:3(5Z,8Z,11Z)/14:0/22:4(7Z,10Z,13Z,16Z)) (PMID 22576368); TG(20:3(5Z,8Z,11Z)/14:0/22:5(4Z,7Z,10Z,13Z,16Z)) (PMID 22576368); TG(20:3(5Z,8Z,11Z)/14:0/18:3(9Z,12Z,15Z)) (PMID 22576368); TG(20:3(5Z,8Z,11Z)/14:0/18:4(6Z,9Z,12Z,15Z)) (PMID 22576368); TG(20:3(5Z,8Z,11Z)/14:0/20:4(8Z,11Z,14Z,17Z)) (PMID 22576368); TG(20:3(5Z,8Z,11Z)/14:0/20:5(5Z,8Z,11Z,14Z,17Z)) (PMID 22576368); TG(20:3(5Z,8Z,11Z)/14:0/22:5(7Z,10Z,13Z,16Z,19Z)) (PMID 22576368); TG(20:3(5Z,8Z,11Z)/14:0/22:6(4Z,7Z,10Z,13Z,16Z,19Z)) (PMID 22576368); TG(20:3(5Z,8Z,11Z)/14:0/O-18:0) (PMID 22576368); TG(20:3(5Z,8Z,11Z)/15:0/20:3(5Z,8Z,11Z)) (PMID 22576368); TG(20:3(5Z,8Z,11Z)/15:0/22:1(13Z)) (PMID 22576368); TG(20:3(5Z,8Z,11Z)/15:0/24:1(15Z)) (PMID 22576368); TG(20:3(5Z,8Z,11Z)/15:0/18:2(9Z,12Z)) (PMID 22576368); TG(20:3(5Z,8Z,11Z)/15:0/18:3(6Z,9Z,12Z)) (PMID 22576368); TG(20:3(5Z,8Z,11Z)/15:0/20:2n6) (PMID 22576368); TG(20:3(5Z,8Z,11Z)/15:0/20:3n6) (PMID 22576368); TG(20:3(5Z,8Z,11Z)/15:0/20:4(5Z,8Z,11Z,14Z)) (PMID 22576368); TG(20:3(5Z,8Z,11Z)/15:0/22:2(13Z,16Z)) (PMID 22576368); TG(20:3(5Z,8Z,11Z)/15:0/22:4(7Z,10Z,13Z,16Z)) (PMID 22576368); TG(20:3(5Z,8Z,11Z)/15:0/22:5(4Z,7Z,10Z,13Z,16Z)) (PMID 22576368); TG(20:3(5Z,8Z,11Z)/15:0/18:3(9Z,12Z,15Z)) (PMID 22576368); TG(20:3(5Z,8Z,11Z)/15:0/18:4(6Z,9Z,12Z,15Z)) (PMID 22576368); TG(20:3(5Z,8Z,11Z)/15:0/20:4(8Z,11Z,14Z,17Z)) (PMID 22576368); TG(20:3(5Z,8Z,11Z)/15:0/20:5(5Z,8Z,11Z,14Z,17Z)) (PMID 22576368); TG(20:3(5Z,8Z,11Z)/15:0/22:5(7Z,10Z,13Z,16Z,19Z)) (PMID 22576368); TG(20:3(5Z,8Z,11Z)/15:0/22:6(4Z,7Z,10Z,13Z,16Z,19Z)) (PMID 22576368); TG(20:3(5Z,8Z,11Z)/15:0/O-18:0) (PMID 22576368); TG(20:3(5Z,8Z,11Z)/16:0/20:3(5Z,8Z,11Z)) (PMID 22576368); TG(20:3(5Z,8Z,11Z)/16:0/22:1(13Z)) (PMID 22576368); TG(20:3(5Z,8Z,11Z)/16:0/24:1(15Z)) (PMID 22576368); TG(20:3(5Z,8Z,11Z)/16:0/18:2(9Z,12Z)) (PMID 22576368); TG(20:3(5Z,8Z,11Z)/16:0/18:3(6Z,9Z,12Z)) (PMID 22576368); TG(20:3(5Z,8Z,11Z)/16:0/20:2n6) (PMID 22576368); TG(20:3(5Z,8Z,11Z)/16:0/20:3n6) (PMID 22576368); TG(20:3(5Z,8Z,11Z)/16:0/20:4(5Z,8Z,11Z,14Z)) (PMID 22576368); TG(20:3(5Z,8Z,11Z)/16:0/22:2(13Z,16Z)) (PMID 22576368); TG(20:3(5Z,8Z,11Z)/16:0/22:4(7Z,10Z,13Z,16Z)) (PMID 22576368); TG(20:3(5Z,8Z,11Z)/16:0/22:5(4Z,7Z,10Z,13Z,16Z)) (PMID 22576368); TG(20:3(5Z,8Z,11Z)/16:0/18:3(9Z,12Z,15Z)) (PMID 22576368); TG(20:3(5Z,8Z,11Z)/16:0/18:4(6Z,9Z,12Z,15Z)) (PMID 22576368); TG(20:3(5Z,8Z,11Z)/16:0/20:4(8Z,11Z,14Z,17Z)) (PMID 22576368); TG(20:3(5Z,8Z,11Z)/16:0/20:5(5Z,8Z,11Z,14Z,17Z)) (PMID 22576368); TG(20:3(5Z,8Z,11Z)/16:0/22:5(7Z,10Z,13Z,16Z,19Z)) (PMID 22576368); TG(20:3(5Z,8Z,11Z)/16:0/22:6(4Z,7Z,10Z,13Z,16Z,19Z)) (PMID 22576368); TG(20:3(5Z,8Z,11Z)/16:0/O-18:0) (PMID 22576368); TG(20:3(5Z,8Z,11Z)/18:0/20:3(5Z,8Z,11Z)) (PMID 22576368); TG(20:3(5Z,8Z,11Z)/18:0/22:1(13Z)) (PMID 22576368); TG(20:3(5Z,8Z,11Z)/18:0/24:1(15Z)) (PMID 22576368); TG(20:3(5Z,8Z,11Z)/18:0/18:2(9Z,12Z)) (PMID 22576368); TG(20:3(5Z,8Z,11Z)/18:0/18:3(6Z,9Z,12Z)) (PMID 22576368); TG(20:3(5Z,8Z,11Z)/18:0/20:2n6) (PMID 22576368); TG(20:3(5Z,8Z,11Z)/18:0/20:3n6) (PMID 22576368); TG(20:3(5Z,8Z,11Z)/18:0/20:4(5Z,8Z,11Z,14Z)) (PMID 22576368); TG(20:3(5Z,8Z,11Z)/18:0/22:2(13Z,16Z)) (PMID 22576368); TG(20:3(5Z,8Z,11Z)/18:0/22:4(7Z,10Z,13Z,16Z)) (PMID 22576368); TG(20:3(5Z,8Z,11Z)/18:0/22:5(4Z,7Z,10Z,13Z,16Z)) (PMID 22576368); TG(20:3(5Z,8Z,11Z)/18:0/18:3(9Z,12Z,15Z)) (PMID 22576368); TG(20:3(5Z,8Z,11Z)/18:0/18:4(6Z,9Z,12Z,15Z)) (PMID 22576368); TG(20:3(5Z,8Z,11Z)/18:0/20:4(8Z,11Z,14Z,17Z)) (PMID 22576368); TG(20:3(5Z,8Z,11Z)/18:0/20:5(5Z,8Z,11Z,14Z,17Z)) (PMID 22576368); TG(20:3(5Z,8Z,11Z)/18:0/22:5(7Z,10Z,13Z,16Z,19Z)) (PMID 22576368); TG(20:3(5Z,8Z,11Z)/18:0/22:6(4Z,7Z,10Z,13Z,16Z,19Z)) (PMID 22576368); TG(20:3(5Z,8Z,11Z)/18:0/O-18:0) (PMID 22576368); TG(20:3(5Z,8Z,11Z)/20:0/20:3(5Z,8Z,11Z)) (PMID 22576368); TG(20:3(5Z,8Z,11Z)/20:0/22:1(13Z)) (PMID 22576368); TG(20:3(5Z,8Z,11Z)/20:0/24:1(15Z)) (PMID 22576368); TG(20:3(5Z,8Z,11Z)/20:0/18:2(9Z,12Z)) (PMID 22576368); TG(20:3(5Z,8Z,11Z)/20:0/18:3(6Z,9Z,12Z)) (PMID 22576368)